KBase model GCF_000300295.4: Valine, leucine and isoleucine degradation
Organism: Piscirickettsia salmonis LF-89 = ATCC VR-1361
10 reactions and 8 genes.
The model file names no subsystems; reactions are grouped by the subsystem or pathway that their identifiers have in BiGG, VMH, KEGG or MetaCyc, so a group may be only a fragment of its pathway.

- NAD + 2-methyl-3-hydroxy-butyryl-CoA <=> NADH + H+ + 2-Methylacetoacetyl-CoA in the cytosol. (2S,3S)-3-hydroxy-2-methylbutanoyl-CoA:NAD+ oxidoreductase (EC 1.1.1.178, 1.1.1.35), encoded by PSLF89_RS26985 and PSLF89_RS23355.
- Acetyl-CoA + Propionyl-CoA <=> CoA + 2-Methylacetoacetyl-CoA in the cytosol. acetyl-CoA:propanoyl-CoA 2-C-acetyltransferase (EC 2.3.1.16, 2.3.1.9), encoded by PSLF89_RS32420 and PSLF89_RS21590 and PSLF89_RS26980 and PSLF89_RS23350.
- 2-Oxoglutarate + L-Isoleucine <=> L-Glutamate + 3MOP in the cytosol. L-Isoleucine:2-oxoglutarate aminotransferase (EC 2.6.1.42), encoded by PSLF89_RS12230.
- 2-Oxoglutarate + L-Valine <=> L-Glutamate + 3-Methyl-2-oxobutanoate in the cytosol. L-Valine:2-oxoglutarate aminotransferase (EC 2.6.1.42, 2.6.1.6), encoded by PSLF89_RS12230.
- 2-Oxoglutarate + L-Leucine <=> L-Glutamate + 4MOP in the cytosol. L-Leucine:2-oxoglutarate aminotransferase (EC 2.6.1.42, 2.6.1.6, 2.6.1.67), encoded by PSLF89_RS12230.
- H2O + Methacrylyl-CoA <=> (S)-3-Hydroxyisobutyryl-CoA in the cytosol. (S)-3-Hydroxyisobutyryl-CoA hydro-lyase (EC 4.2.1.17), encoded by PSLF89_RS26985 and PSLF89_RS26950 and PSLF89_RS23355.
- 2-methyl-3-hydroxy-butyryl-CoA <=> H2O + Tiglyl-CoA in the cytosol. (2S,3S)-3-Hydroxy-2-methylbutanoyl-CoA hydro-liase (EC 4.2.1.17), encoded by PSLF89_RS26985 and PSLF89_RS26950 and PSLF89_RS23355.
- HMG-CoA => H2O + 3-Methylglutaconyl-CoA in the cytosol. (S)-3-Hydroxy-3-methylglutaryl-CoA hydro-lyase (trans-3-methylglutaconyl-CoA-forming) (EC 4.2.1.18), no gene assigned.
- ADP + Phosphate + H+ + 3-Methylglutaconyl-CoA => ATP + H2CO3 + Dimethylacryloyl-CoA in the cytosol. 3-Methylcrotonoyl-CoA:carbon-dioxide ligase (ADP-forming) (EC 6.4.1.4), no gene assigned.
- FADH2 + Dimethylacryloyl-CoA => FAD + H+ + Isovaleryl-CoA in the cytosol. 3-Methylbutanoyl-CoA:(acceptor) 2,3-oxidoreductase (EC 1.3.8.4, 1.3.99.10, 1.3.99.3), no gene assigned.